One subsystem of Path2Models BMID000000140530, a genome-scale metabolic model of Bacillus licheniformis (strain DSM 13 / ATCC 14580): 2 reactions and 2 genes.
The model assigns no subsystems; reactions are grouped by the KEGG pathway of their KEGG reaction, so a group may be only a fragment of its pathway. Arrows are two-way because the pipeline did not curate directions.

1. Penicillin hydrolase, EC 3.5.2.6
   H2O + penicillin <=> penicilloic acid  (intracellular)
   Genes: BL01642

2. Cephalosporin-C acetylhdrolase, EC 3.1.1.41
   H(+) + deacetylcephalosporin C(1-) + acetate <=> cephalosporin C(1-) + H2O  (intracellular)
   Genes: BL01713

Genes: BL01642, BL01713

Subsystem: Penicillin and cephalosporin biosynthesis